Cofactor and Prosthetic Group Biosynthesis in an organism or community that the file does not name
Subsystem of Multi-compartment Zinderia-Clastoptera model (na423/symbiosis_Warburg), a genome-scale metabolic model of an organism or community that the file does not name. It holds 18 reactions and 7 genes.

reaction | equation | compartment | EC | gene rule | PMID
ZIN_UPP3MT | 2 S-Adenosyl-L-methionine + Uroporphyrinogen III => 2 S-Adenosyl-L-homocysteine + dihydrosirohydrochlorin + H+ | zinderia | 2.1.1.107 | ZICARI_141 | -
ZIN_AMPMS2 | 5-amino-1-(5-phospho-D-ribosyl)imidazole + H2O + Nicotinamide adenine dinucleotide => 4-Amino-2-methyl-5-phosphomethylpyrimidine + 2 Formate + 3 H+ + Nicotinamide adenine dinucleotide - reduced | zinderia | 4.1.99.17 | ZICARI_193 | -
ZIN_PMPK | 4-Amino-2-methyl-5-phosphomethylpyrimidine + ATP => 2-Methyl-4-amino-5-hydroxymethylpyrimidine diphosphate + ADP | zinderia | 2.7.4.7 | ZICARI_126 | -
ZIN_HMPK1 | 4-Amino-5-hydroxymethyl-2-methylpyrimidine + ATP => 4-Amino-2-methyl-5-phosphomethylpyrimidine + ADP + H+ | zinderia | 2.7.1.49 | ZICARI_126 | -
ZIN_ICYSDS | L-Cysteine + IscS sulfur acceptor protein => L-Alanine + IscS with bound sulfur | zinderia | 2.8.1.7 | ZICARI_082 | -
ZIN_I2FE2SS | Flavin adenine dinucleotide reduced + 2 Fe2+ + 2 IscS with bound sulfur + IscU scaffold protein => Flavin adenine dinucleotide oxidized + 6 H+ + 2 IscS sulfur acceptor protein + IscU with bound [2Fe-2S] cluster | zinderia | - | ZICARI_082 and ZICARI_083 | -
ZIN_I2FE2ST | 4 H+ + IscU with bound [2Fe-2S] cluster => [2Fe-2S] iron-sulfur cluster + IscU scaffold protein | zinderia | - | ZICARI_083 and ZICARI_084 and ZICARI_064 | -
ZIN_I2FE2SR | [2Fe-1S] desulfurated iron-sulfur cluster + IscS with bound sulfur + IscU scaffold protein => 4 H+ + IscS sulfur acceptor protein + IscU with bound [2Fe-2S] cluster | zinderia | - | ZICARI_082 and ZICARI_083 | -
ZIN_I2FE2SS2 | Flavin adenine dinucleotide reduced + 2 Fe2+ + 2 IscS with bound sulfur + IscU with bound [2Fe-2S] cluster => Flavin adenine dinucleotide oxidized + 6 H+ + 2 IscS sulfur acceptor protein + IscU with two bound [2Fe-2S] clusters | zinderia | - | ZICARI_082 and ZICARI_083 | -
ZIN_I4FE4SR | Flavin adenine dinucleotide reduced + 2 H+ + IscU with two bound [2Fe-2S] clusters => Flavin adenine dinucleotide oxidized + IscU with bound [4Fe-4S] cluster | zinderia | - | ZICARI_083 | -
ZIN_I4FE4ST | 4 H+ + IscU with bound [4Fe-4S] cluster => [4Fe-4S] iron-sulfur cluster + IscU scaffold protein | zinderia | - | ZICARI_083 and ZICARI_084 and ZICARI_064 | -
CLA_ICYSDS | L-Cysteine + IscS sulfur acceptor protein => L-Alanine + IscS with bound sulfur | clastoptera | - | - | -
CLA_I2FE2SS | Flavin adenine dinucleotide reduced + 2 Fe2+ + 2 IscS with bound sulfur + IscU scaffold protein => Flavin adenine dinucleotide oxidized + 6 H+ + 2 IscS sulfur acceptor protein + IscU with bound [2Fe-2S] cluster | clastoptera | - | - | -
CLA_I2FE2SS2 | Flavin adenine dinucleotide reduced + 2 Fe2+ + 2 IscS with bound sulfur + IscU with bound [2Fe-2S] cluster => Flavin adenine dinucleotide oxidized + 6 H+ + 2 IscS sulfur acceptor protein + IscU with two bound [2Fe-2S] clusters | clastoptera | - | - | -
CLA_I4FE4SR | Flavin adenine dinucleotide reduced + 2 H+ + IscU with two bound [2Fe-2S] clusters => Flavin adenine dinucleotide oxidized + IscU with bound [4Fe-4S] cluster | clastoptera | - | - | -
CLA_I4FE4ST | 4 H+ + IscU with bound [4Fe-4S] cluster => [4Fe-4S] iron-sulfur cluster + IscU scaffold protein | clastoptera | - | - | -
CLA_I2FE2SR | [2Fe-1S] desulfurated iron-sulfur cluster + IscS with bound sulfur + IscU scaffold protein => 4 H+ + IscS sulfur acceptor protein + IscU with bound [2Fe-2S] cluster | clastoptera | - | - | -
CLA_I2FE2ST | 4 H+ + IscU with bound [2Fe-2S] cluster => [2Fe-2S] iron-sulfur cluster + IscU scaffold protein | clastoptera | - | - | -

Genes: ZICARI_141, ZICARI_193, ZICARI_126, ZICARI_082, ZICARI_083, ZICARI_084, ZICARI_064